One subsystem of AGORA2 Proteus mirabilis WGLW6, a genome-scale metabolic model of Proteus mirabilis WGLW6, version 2.01: 16 reactions and 21 genes.
Reactions are grouped by the subsystem they have in other AGORA2 strains.

reaction | equation | compartment | EC | gene rule | PMID
5-Hydroxy-L-Tryptophan Decarboxy-Lyase | 5-hydroxy-L-tryptophan + H+ → CO2 + Serotonin | cytoplasm | 4.1.1.28 | WP_004246402.1 or HMPREF1311_RS17635 | -
5-Hydroxykynurenamine Decarboxy-Lyase | 5-hydroxykynurenine + H+ → 5-Hydroxykynurenamine + CO2 | cytoplasm | 4.1.1.28 | HMPREF1311_RS17635 or WP_004246402.1 | -
Acetyl Coenzyme A C-Acetyltransferase | 2 Acetyl-CoA ⇌ Acetoacetyl-CoA + CoA | cytoplasm | 2.3.1.9 | HMPREF1311_RS16075 or HMPREF1311_RS08680 or HMPREF1311_RS08680 or HMPREF1311_RS16075 | -
anthranilate synthase | chorismate + L-glutamine → anthranilate + L-glutamate + H+ + Pyruvate | cytoplasm | 4.1.3.27 | 1125694.3.1283_1.peg or 1125694.3.1284_2.peg | -
anthranilate phosphoribosyltransferase | anthranilate + 5-Phospho-alpha-D-ribose 1-diphosphate → Diphosphate + N-(5-Phospho-D-ribosyl)anthranilate | cytoplasm | 2.4.2.18 | 1125694.3.1285_5.peg | -
phosphoribosylanthranilate isomerase | N-(5-Phospho-D-ribosyl)anthranilate ⇌ 1-(2-Carboxyphenylamino)-1-deoxy-D-ribulose 5-phosphate | cytoplasm | 5.3.1.24 | 1125694.3.1286_9_6.peg | -
indole-3-glycerol-phosphate synthase | 1-(2-Carboxyphenylamino)-1-deoxy-D-ribulose 5-phosphate + H+ → C-(3-Indolyl)-glycerol 3-phosphate + CO2 + H2O | cytoplasm | 4.1.1.48 | 1125694.3.1286_9_6.peg | -
tryptophan synthase (indoleglycerol phosphate) | C-(3-Indolyl)-glycerol 3-phosphate + L-serine → Glyceraldehyde 3-phosphate + H2O + L-tryptophan | cytoplasm | 4.2.1.20 | 1125694.3.1287_11.peg or 1125694.3.1288_10.peg | -
(1S,2R)-1-C-(indol-3-yl)glycerol 3-phosphate | C-(3-Indolyl)-glycerol 3-phosphate ⇌ Glyceraldehyde 3-phosphate + Indole | cytoplasm | 4.2.1.20 | (HMPREF1311_RS06435 and HMPREF1311_RS06440) or HMPREF1311_RS06995 | -
tryptophan synthase (indole) | Indole + L-serine → H2O + L-tryptophan | cytoplasm | 4.2.1.122, 4.2.1.20 | (HMPREF1311_RS06435 and HMPREF1311_RS06440) or HMPREF1311_RS06995 | -
L-Tryptophan Decarboxy-Lyase | H+ + L-tryptophan → CO2 + Tryptamine | cytoplasm | 4.1.1.28 | HMPREF1311_RS17635 or WP_004246402.1 | -
anthranilate synthase 2 | chorismate + Ammonium → anthranilate + H2O + H+ + Pyruvate | cytoplasm | 4.1.3.27 | HMPREF1311_RS06415 and HMPREF1311_RS06420 | -
5-(2-Formylethyl)-4,6-dihydroxypicolinate: NADP+ Oxidoreductase | 5-(beta-Formylethyl)-4,6-dihydroxypicolinate + H2O + NADP+ ⇌ 5-(beta-Carboxyethyl)-4,6-dihydroxypicolinate + 2 H+ + NADPH | cytoplasm | - | HMPREF1311_RS18045 or WP_004243737.1 or WP_004249769.1 | -
5-(2-Formylethyl)-4,6-dihydroxypicolinate: NAD+ Oxidoreductase | 5-(beta-Formylethyl)-4,6-dihydroxypicolinate + H2O + NAD+ ⇌ 5-(beta-Carboxyethyl)-4,6-dihydroxypicolinate + 2 H+ + NADH | cytoplasm | - | HMPREF1311_RS18045 or WP_004249769.1 or WP_004243737.1 | -
Catalase | 2 3-hydroxyanthranilate + 4 O2 → Cinnavalininate + 2 Hydrogen peroxide + 4 H+ + 2 superoxide | cytoplasm | 1.11.1.6 | WP_004248382.1 or HMPREF1311_RS08355 | -
Picolinic Acid Decarboxylase | cis,cis-2-amino-3-(3-oxoprop-1-enyl)but-2-enedioate + H+ → 2-aminomuconate 6-semialdehyde(1-) + CO2 | cytoplasm | 4.1.1.45 | WP_004246655.1 | -

Genes: WP_004246402.1, HMPREF1311_RS17635, HMPREF1311_RS16075, HMPREF1311_RS08680, 1125694.3.1285_5.peg, 1125694.3.1283_1.peg, 1125694.3.1284_2.peg, HMPREF1311_RS06415, HMPREF1311_RS06420, HMPREF1311_RS18045, WP_004243737.1, WP_004249769.1, WP_004248382.1, HMPREF1311_RS08355, 1125694.3.1286_9_6.peg, WP_004246655.1, 1125694.3.1287_11.peg, 1125694.3.1288_10.peg, HMPREF1311_RS06435, HMPREF1311_RS06440, HMPREF1311_RS06995

Subsystem: Tryptophan metabolism